Pathway: Microbial metabolism in diverse environments - Cyanobacterium sp. IPPAS B-1200
KEGG pathway cyr01120
Organism: Cyanobacterium sp. IPPAS B-1200 (Prokaryotes > Bacteria > Cyanobacteriota > Cyanobacterium)
Projected from a reference pathway through KEGG orthologs, so not all of it need apply to this organism.
Only part of this genome's gene assignments is listed here.
Class: Pathway map

## Pentose phosphate pathway, oxidative phase, glucose-6P => ribulose-5P (module M00006, complete in this genome)
1. beta-D-Glucose 6-phosphate <=> D-Glucono-1,5-lactone 6-phosphate. beta-D-Glucose 6-phosphate + NADP+ <=> D-Glucono-1,5-lactone 6-phosphate + NADPH + H+ (R02736, EC 1.1.1.363, 1.1.1.49). Catalysed by glucose-6-phosphate 1-dehydrogenase: zwf (A5482_012060). Alternatively: beta-D-Glucose 6-phosphate + NAD+ <=> D-Glucono-1,5-lactone 6-phosphate + NADH + H+ (R10907, EC 1.1.1.363). Catalysed by glucose-6-phosphate 1-dehydrogenase: zwf.
2. D-Glucono-1,5-lactone 6-phosphate <=> 6-Phospho-D-gluconate. D-Glucono-1,5-lactone 6-phosphate + H2O <=> 6-Phospho-D-gluconate (R02035, EC 3.1.1.31). Catalysed by 6-phosphogluconolactonase: pgl (A5482_012775).
3. 6-Phospho-D-gluconate <=> D-Ribulose 5-phosphate. 6-Phospho-D-gluconate + NADP+ <=> D-Ribulose 5-phosphate + CO2 + NADPH + H+ (R01528, EC 1.1.1.44). Catalysed by 6-phosphogluconate dehydrogenase: gnd (A5482_012295). Alternatively: 6-Phospho-D-gluconate + NAD+ <=> D-Ribulose 5-phosphate + CO2 + NADH + H+ (R10221, EC 1.1.1.343). Catalysed by 6-phosphogluconate dehydrogenase: gnd.

## Pentose phosphate pathway, non-oxidative phase, fructose-6P => ribose-5P (module M00007, complete in this genome)
1. D-Fructose 6-phosphate + D-Glyceraldehyde 3-phosphate <=> D-Erythrose 4-phosphate + D-Xylulose 5-phosphate (R01067, EC 2.2.1.1). Catalysed by transketolase: tkt (A5482_000820).
2. D-Erythrose 4-phosphate + D-Fructose 6-phosphate <=> Sedoheptulose 7-phosphate + D-Glyceraldehyde 3-phosphate. Reaction R08575.
3. Sedoheptulose 7-phosphate + D-Glyceraldehyde 3-phosphate <=> D-Ribose 5-phosphate + D-Xylulose 5-phosphate (R01641, EC 2.2.1.1). Catalysed by transketolase: tkt.
4. D-Xylulose 5-phosphate <=> D-Ribulose 5-phosphate. D-Ribulose 5-phosphate <=> D-Xylulose 5-phosphate (R01529, EC 5.1.3.1). Catalysed by ribulose-phosphate 3-epimerase: rpe (A5482_010085).
5. D-Ribulose 5-phosphate <=> D-Ribose 5-phosphate. D-Ribose 5-phosphate <=> D-Ribulose 5-phosphate (R01056, EC 5.3.1.6). Catalysed by ribose 5-phosphate isomerase A: rpiA (A5482_011150).

## Assimilatory sulfate reduction, sulfate => H2S (module M00176, complete in this genome)
1. Sulfate <=> Adenylyl sulfate. ATP + Sulfate <=> Diphosphate + Adenylyl sulfate (R00529, EC 2.7.7.4). Catalysed by sulfate adenylyltransferase: sat (A5482_000485).
2. Adenylyl sulfate <=> 3'-Phosphoadenylyl sulfate. ATP + Adenylyl sulfate <=> ADP + 3'-Phosphoadenylyl sulfate (R00509, EC 2.7.1.25). Catalysed by adenylylsulfate kinase: cysC (A5482_011685).
3. 3'-Phosphoadenylyl sulfate <=> Sulfite. Reaction R02021.
4. Sulfite <=> Hydrogen sulfide. Hydrogen sulfide + 6 Oxidized ferredoxin + 3 H2O <=> Sulfite + 6 Reduced ferredoxin + 6 H+ (R00859, EC 1.8.7.1). Catalysed by sulfite reductase (ferredoxin): sir (A5482_001405).

## CAM (Crassulacean acid metabolism), dark (module M00168, complete in this genome)
1. Phosphoenolpyruvate + CO2 <=> Oxaloacetate. Orthophosphate + Oxaloacetate <=> H2O + Phosphoenolpyruvate + CO2 (R00345, EC 4.1.1.31). Catalysed by phosphoenolpyruvate carboxylase: ppc (A5482_008190).
2. Oxaloacetate <=> (S)-Malate. (S)-Malate + NAD+ <=> Oxaloacetate + NADH + H+ (R00342, EC 1.1.1.37). Catalysed by malate dehydrogenase: mdh (A5482_008615).

## Pentose phosphate pathway (Pentose phosphate cycle) (module M00004, partly present)
1. beta-D-Glucose 6-phosphate <=> D-Glucono-1,5-lactone 6-phosphate. Reaction R02736 (zwf), as in step 1 of module M00006. Alternatively: Reaction R10907 (zwf), as in step 1 of module M00006.
2. D-Glucono-1,5-lactone 6-phosphate <=> 6-Phospho-D-gluconate. Reaction R02035 (pgl), as in step 2 of module M00006.
3. 6-Phospho-D-gluconate <=> D-Ribulose 5-phosphate. Reaction R01528 (gnd), as in step 3 of module M00006. Alternatively: Reaction R10221 (gnd), as in step 3 of module M00006.
4. D-Ribulose 5-phosphate <=> D-Xylulose 5-phosphate. Reaction R01529 (rpe), as in step 4 of module M00007.
5. From the product of step 3: D-Ribulose 5-phosphate <=> D-Ribose 5-phosphate. Reaction R01056 (rpiA), as in step 5 of module M00007.
6. D-Ribose 5-phosphate + D-Xylulose 5-phosphate <=> Sedoheptulose 7-phosphate + D-Glyceraldehyde 3-phosphate. Reaction R01641 (tkt), as in step 3 of module M00007.
7. Sedoheptulose 7-phosphate + D-Glyceraldehyde 3-phosphate <=> D-Erythrose 4-phosphate + D-Fructose 6-phosphate. Reaction R08575.
8. D-Erythrose 4-phosphate + D-Xylulose 5-phosphate <=> D-Fructose 6-phosphate + D-Glyceraldehyde 3-phosphate. Reaction R01067 (tkt), as in step 1 of module M00007.
9. D-Fructose 6-phosphate <=> alpha-D-Glucose 6-phosphate. alpha-D-Glucose 6-phosphate <=> D-Fructose 6-phosphate (R13199, EC 5.3.1.9). Catalysed by glucose-6-phosphate isomerase: A5482_012120.
10. alpha-D-Glucose 6-phosphate <=> beta-D-Glucose 6-phosphate (R02739, EC 5.3.1.9). Catalysed by glucose-6-phosphate isomerase: A5482_012120.

## Reductive pentose phosphate cycle (Calvin cycle) (module M00165, partly present)
1. CO2 + D-Ribulose 1,5-bisphosphate <=> 3-Phospho-D-glycerate. D-Ribulose 1,5-bisphosphate + CO2 + H2O <=> 2 3-Phospho-D-glycerate (R00024, EC 4.1.1.39). Catalysed by ribulose-bisphosphate carboxylase small chain: A5482_000940.
2. 3-Phospho-D-glycerate <=> 3-Phospho-D-glyceroyl phosphate. Reaction R01512.
3. 3-Phospho-D-glyceroyl phosphate <=> D-Glyceraldehyde 3-phosphate. Reaction R01061 or R01063.
4. D-Glyceraldehyde 3-phosphate <=> Glycerone phosphate (R01015, EC 5.3.1.1). Catalysed by triosephosphate isomerase (TIM): tpiA (A5482_006290).
5. D-Glyceraldehyde 3-phosphate + Glycerone phosphate <=> D-Fructose 1,6-bisphosphate. D-Fructose 1,6-bisphosphate <=> Glycerone phosphate + D-Glyceraldehyde 3-phosphate (R01068, EC 4.1.2.13). Catalysed by fructose-bisphosphate aldolase, class II: fba (A5482_012105).
6. D-Fructose 1,6-bisphosphate <=> D-Fructose 6-phosphate. D-Fructose 1,6-bisphosphate + H2O <=> D-Fructose 6-phosphate + Orthophosphate (R00762, EC 3.1.3.11). Catalysed by fructose-1,6-bisphosphatase I: fbp (A5482_004850); fructose-1,6-bisphosphatase II / sedoheptulose-1,7-bisphosphatase: glpX (A5482_006670).
7. D-Fructose 6-phosphate + D-Glyceraldehyde 3-phosphate <=> D-Erythrose 4-phosphate + D-Xylulose 5-phosphate. Reaction R01067 (tkt), as in step 1 of module M00007.
8. D-Erythrose 4-phosphate + Glycerone phosphate <=> Sedoheptulose 1,7-bisphosphate. Sedoheptulose 1,7-bisphosphate <=> Glycerone phosphate + D-Erythrose 4-phosphate (R01829, EC 4.1.2.13). Catalysed by fructose-bisphosphate aldolase, class II: fba.
9. From the product of step 7: D-Erythrose 4-phosphate + D-Fructose 6-phosphate <=> Sedoheptulose 7-phosphate + D-Glyceraldehyde 3-phosphate. Reaction R08575.
10. From the product of step 8: Sedoheptulose 1,7-bisphosphate <=> Sedoheptulose 7-phosphate. Sedoheptulose 1,7-bisphosphate + H2O <=> Sedoheptulose 7-phosphate + Orthophosphate (R01845, EC 3.1.3.11, 3.1.3.37). Catalysed by fructose-1,6-bisphosphatase II / sedoheptulose-1,7-bisphosphatase: glpX.
11. Sedoheptulose 7-phosphate + D-Glyceraldehyde 3-phosphate <=> D-Ribose 5-phosphate + D-Xylulose 5-phosphate. Reaction R01641 (tkt), as in step 3 of module M00007.
12. D-Ribose 5-phosphate <=> D-Ribulose 5-phosphate. Reaction R01056 (rpiA), as in step 5 of module M00007.
13. From the product of step 11: D-Xylulose 5-phosphate <=> D-Ribulose 5-phosphate. Reaction R01529 (rpe), as in step 4 of module M00007.
14. D-Ribulose 5-phosphate <=> D-Ribulose 1,5-bisphosphate. Reaction R01523.

## Further reactions
  Acetyl-CoA <=> Malonyl-CoA. ATP + Acetyl-CoA + HCO3- <=> ADP + Orthophosphate + Malonyl-CoA (R00742, EC 6.4.1.2). Catalysed by acetyl-CoA carboxylase, biotin carboxylase subunit: accC (A5482_013075); acetyl-CoA carboxylase carboxyl transferase subunit beta: accD (A5482_004730); acetyl-CoA carboxylase biotin carboxyl carrier protein: accB (A5482_007300).
  Fumarate <=> (S)-Malate. (S)-Malate <=> Fumarate + H2O (R01082, EC 4.2.1.2). Catalysed by fumarate hydratase, class II: fumC (A5482_004740).
  Acetaldehyde <=> Acetyl-CoA. Acetaldehyde + CoA + NAD+ <=> Acetyl-CoA + NADH + H+ (R00228, EC 1.2.1.10). Catalysed by acetaldehyde dehydrogenase / alcohol dehydrogenase: adhE (A5482_014275).
  Isocitrate <=> cis-Aconitate. Isocitrate <=> cis-Aconitate + H2O (R01900, EC 4.2.1.3). Catalysed by aconitate hydratase 2 / 2-methylisocitrate dehydratase: acnB (A5482_007705).
  cis-Aconitate <=> Citrate. Citrate <=> cis-Aconitate + H2O (R01325, EC 4.2.1.3). Catalysed by aconitate hydratase 2 / 2-methylisocitrate dehydratase: acnB.
  Oxaloacetate + Acetyl-CoA <=> Citrate. Citrate + CoA <=> Acetyl-CoA + H2O + Oxaloacetate (R00351, EC 2.3.3.5). Catalysed by 2-methylcitrate synthase: A5482_007690.
  2-Oxoglutarate <=> L-Glutamate. L-Glutamate + NADP+ + H2O <=> 2-Oxoglutarate + Ammonia + NADPH + H+ (R00248, EC 1.4.1.13). Catalysed by glutamate synthase (NADPH) small chain: gltD (A5482_007415).
  Glycine <=> L-Serine. 5,10-Methylenetetrahydrofolate + Glycine + H2O <=> Tetrahydrofolate + L-Serine (R00945, EC 2.1.2.1). Catalysed by glycine hydroxymethyltransferase: glyA (A5482_008480).
  2-Phospho-D-glycerate <=> Phosphoenolpyruvate. 2-Phospho-D-glycerate <=> Phosphoenolpyruvate + H2O (R00658, EC 4.2.1.11). Catalysed by enolase 1/2/3: eno (A5482_012285).
  Acetate <=> Acetyl-CoA. ATP + Acetate + CoA <=> AMP + Diphosphate + Acetyl-CoA (R00235, EC 6.2.1.1). Catalysed by acetyl-CoA synthetase: acs (A5482_005155).
  10-Formyltetrahydrofolate <=> 5,10-Methenyltetrahydrofolate. 5,10-Methenyltetrahydrofolate + H2O <=> 10-Formyltetrahydrofolate + H+ (R01655, EC 3.5.4.9). Catalysed by methylenetetrahydrofolate dehydrogenase (NADP+) / methenyltetrahydrofolate cyclohydrolase: folD (A5482_006020).
  5,10-Methenyltetrahydrofolate <=> 5,10-Methylenetetrahydrofolate. 5,10-Methylenetetrahydrofolate + NADP+ <=> 5,10-Methenyltetrahydrofolate + NADPH (R01220, EC 1.5.1.5). Catalysed by methylenetetrahydrofolate dehydrogenase (NADP+) / methenyltetrahydrofolate cyclohydrolase: folD.
  5-Amino-6-(1-D-ribitylamino)uracil <=> 5-Amino-5-(4-hydroxybenzyl)-6-(D-ribitylimino)-5,6-dihydrouracil. 5-Amino-6-(1-D-ribitylamino)uracil + L-Tyrosine + S-Adenosyl-L-methionine <=> 5-Amino-5-(4-hydroxybenzyl)-6-(D-ribitylimino)-5,6-dihydrouracil + Iminoglycine + L-Methionine + 5'-Deoxyadenosine (R12161, EC 2.5.1.147). Catalysed by 5-amino-6-(D-ribitylamino)uracil---L-tyrosine 4-hydroxyphenyl transferase: cofH (A5482_008840).
  (2R)-3-Sulfolactate <=> 3-Sulfopyruvate. (2R)-3-Sulfolactate + NAD+ <=> 3-Sulfopyruvate + NADH + H+ (R07136, EC 1.1.1.37). Catalysed by malate dehydrogenase: mdh.
  (Z)-But-2-ene-1,2,3-tricarboxylate <=> (2S,3R)-3-Hydroxybutane-1,2,3-tricarboxylate. (2S,3R)-3-Hydroxybutane-1,2,3-tricarboxylate <=> (Z)-But-2-ene-1,2,3-tricarboxylate + H2O (R04425, EC 4.2.1.99). Catalysed by aconitate hydratase 2 / 2-methylisocitrate dehydratase: acnB.
  Glycolate <=> Glyoxylate. Glycolate + Oxygen <=> Glyoxylate + Hydrogen peroxide (R00475, EC 1.1.3.15). Catalysed by glycolate dehydrogenase FAD-linked subunit: glcD (A5482_002905).
  Glycolate <=> Glyoxylate. Glycolate + Acceptor <=> Glyoxylate + Reduced acceptor (R00476, EC 1.1.99.14). Catalysed by glycolate dehydrogenase FAD-linked subunit: glcD.
  Pyruvate <=> Phosphoenolpyruvate. ATP + Pyruvate <=> ADP + Phosphoenolpyruvate (R00200, EC 2.7.1.40). Catalysed by pyruvate kinase: pyk (A5482_007320).
  Pyruvate <=> Acetyl-CoA. Pyruvate + CoA + NAD+ <=> Acetyl-CoA + CO2 + NADH + H+ (R00209, EC 1.2.1.104). Catalysed by pyruvate dehydrogenase E1 component subunit alpha: pdhA (A5482_010555); dihydrolipoyl dehydrogenase: lpdA (A5482_004050).
  Pyruvate <=> Acetyl-CoA. Acetyl-CoA + Formate <=> CoA + Pyruvate (R00212, EC 2.3.1.54). Catalysed by formate C-acetyltransferase: pflB (A5482_002920).
  L-Glutamate <=> L-Glutamine. 2 L-Glutamate + 2 Oxidized ferredoxin <=> L-Glutamine + 2-Oxoglutarate + 2 Reduced ferredoxin + 2 H+ (R00021, EC 1.4.7.1). Catalysed by glutamate synthase (ferredoxin): gltB (A5482_003515), gltB (A5482_011655).
  L-Glutamate <=> L-Glutamine. 2 L-Glutamate + NADP+ <=> L-Glutamine + 2-Oxoglutarate + NADPH + H+ (R00114, EC 1.4.1.13). Catalysed by glutamate synthase (NADPH) small chain: gltD.
  2-Oxoglutarate <=> Succinyl-CoA. 2-Oxoglutarate + CoA + NAD+ <=> Succinyl-CoA + CO2 + NADH + H+ (R08549, EC 1.2.1.105). Catalysed by dihydrolipoyl dehydrogenase: lpdA.
  L-Glutamate <=> L-Glutamyl-tRNA(Glu). tRNA(Glu) + L-Glutamate + ATP <=> L-Glutamyl-tRNA(Glu) + Diphosphate + AMP (R05578, EC 6.1.1.17). Catalysed by glutamyl-tRNA synthetase: gltX (A5482_001340).
  (S)-4-Amino-5-oxopentanoate <=> 5-Aminolevulinate. 5-Aminolevulinate <=> (S)-4-Amino-5-oxopentanoate (R02272, EC 5.4.3.8). Catalysed by glutamate-1-semialdehyde 2,1-aminomutase: hemL (A5482_002130).
  5-Aminolevulinate <=> Porphobilinogen. 2 5-Aminolevulinate <=> Porphobilinogen + 2 H2O (R00036, EC 4.2.1.24). Catalysed by porphobilinogen synthase: hemB (A5482_011035).
  Porphobilinogen <=> Hydroxymethylbilane. 4 Porphobilinogen + H2O <=> Hydroxymethylbilane + 4 Ammonia (R00084, EC 2.5.1.61). Catalysed by hydroxymethylbilane synthase: hemC (A5482_007560).
  Uroporphyrinogen III <=> Precorrin 2. 2 S-Adenosyl-L-methionine + Uroporphyrinogen III <=> 2 S-Adenosyl-L-homocysteine + Precorrin 2 (R03194, EC 2.1.1.107). Catalysed by uroporphyrin-III C-methyltransferase: cobA (A5482_001930), cobA (A5482_009690).
  3-Phospho-D-glycerate <=> 3-Phosphonooxypyruvate. 3-Phospho-D-glycerate + NAD+ <=> 3-Phosphonooxypyruvate + NADH + H+ (R01513, EC 1.1.1.95). Catalysed by D-3-phosphoglycerate dehydrogenase / 2-oxoglutarate reductase: serA (A5482_005450).
  L-Serine <=> O-Acetyl-L-serine. L-Serine + Acetyl-CoA <=> O-Acetyl-L-serine + CoA (R00586, EC 2.3.1.30). Catalysed by serine O-acetyltransferase: cysE (A5482_011360).
  L-Serine <=> 5,10-Methylenetetrahydromethanopterin. L-Serine + 5,6,7,8-Tetrahydromethanopterin <=> 5,10-Methylenetetrahydromethanopterin + Glycine + H2O (R09099, EC 2.1.2.1). Catalysed by glycine hydroxymethyltransferase: glyA.
  2-Phospho-D-glycerate <=> 3-Phospho-D-glycerate (R01518, EC 5.4.2.12). Catalysed by 2,3-bisphosphoglycerate-independent phosphoglycerate mutase: gpmI (A5482_006035).
  alpha-D-Glucose 6-phosphate <=> beta-D-Fructose 6-phosphate (R02740, EC 5.3.1.9). Catalysed by glucose-6-phosphate isomerase: A5482_012120.
  S-(Hydroxymethyl)glutathione <=> S-Formylglutathione. S-(Hydroxymethyl)glutathione + NAD+ <=> S-Formylglutathione + NADH + H+ (R06983, EC 1.1.1.284). Catalysed by S-(hydroxymethyl)glutathione dehydrogenase / alcohol dehydrogenase: A5482_002640.
  Coenzyme F420 <=> Reduced coenzyme F420. Coenzyme F420 + Hydrogen <=> Reduced coenzyme F420 (R03025, EC 1.12.98.1). Catalysed by coenzyme F420 hydrogenase subunit beta: A5482_001140.
  L-Aspartate 4-semialdehyde <=> (2S,4S)-4-Hydroxy-2,3,4,5-tetrahydrodipicolinate. L-Aspartate 4-semialdehyde + Pyruvate <=> (2S,4S)-4-Hydroxy-2,3,4,5-tetrahydrodipicolinate + H2O (R10147, EC 4.3.3.7). Catalysed by 4-hydroxy-tetrahydrodipicolinate synthase: dapA (A5482_009455).
  Acrylic acid <=> Acrylamide. Acrylic acid + Ammonia <=> Acrylamide + H2O (R05551, EC 3.5.1.4). Catalysed by amidase: A5482_000900.
  Ethanol <=> Acetaldehyde. Ethanol + NAD+ <=> Acetaldehyde + NADH + H+ (R00754, EC 1.1.1.1). Catalysed by S-(hydroxymethyl)glutathione dehydrogenase / alcohol dehydrogenase: A5482_002640; acetaldehyde dehydrogenase / alcohol dehydrogenase: adhE.
  D-Fructose 1-phosphate <=> Glycerone phosphate. D-Fructose 1-phosphate <=> Glycerone phosphate + D-Glyceraldehyde (R02568, EC 4.1.2.13). Catalysed by fructose-bisphosphate aldolase, class II: fba.
  Butanal <=> Butanoyl-CoA. Butanal + CoA + NAD+ <=> Butanoyl-CoA + NADH + H+ (R01172, EC 1.2.1.10). Catalysed by acetaldehyde dehydrogenase / alcohol dehydrogenase: adhE.
  L-Homoserine <=> O-Phospho-L-homoserine. ATP + L-Homoserine <=> ADP + O-Phospho-L-homoserine (R01771, EC 2.7.1.39). Catalysed by homoserine kinase: thrB (A5482_000745).
  O-Phospho-L-homoserine <=> L-Threonine. O-Phospho-L-homoserine + H2O <=> L-Threonine + Orthophosphate (R01466, EC 4.2.3.1). Catalysed by threonine synthase: thrC (A5482_004915), thrC (A5482_008810).
  LL-2,6-Diaminoheptanedioate <=> meso-2,6-Diaminoheptanedioate (R02735, EC 5.1.1.7). Catalysed by diaminopimelate epimerase: dapF (A5482_008035).
  meso-2,6-Diaminoheptanedioate <=> L-Lysine. meso-2,6-Diaminoheptanedioate <=> L-Lysine + CO2 (R00451, EC 4.1.1.20). Catalysed by diaminopimelate decarboxylase: lysA (A5482_009055).
  2,3,4,5-Tetrahydrodipicolinate <=> (2S,4S)-4-Hydroxy-2,3,4,5-tetrahydrodipicolinate. 2,3,4,5-Tetrahydrodipicolinate + NAD+ + H2O <=> (2S,4S)-4-Hydroxy-2,3,4,5-tetrahydrodipicolinate + NADH + H+ (R04198, EC 1.17.1.8). Catalysed by 4-hydroxy-tetrahydrodipicolinate reductase: dapB (A5482_012765).
  2,3,4,5-Tetrahydrodipicolinate <=> (2S,4S)-4-Hydroxy-2,3,4,5-tetrahydrodipicolinate. 2,3,4,5-Tetrahydrodipicolinate + NADP+ + H2O <=> (2S,4S)-4-Hydroxy-2,3,4,5-tetrahydrodipicolinate + NADPH + H+ (R04199, EC 1.17.1.8). Catalysed by 4-hydroxy-tetrahydrodipicolinate reductase: dapB.
  trans-3-Chloro-2-propene-1-ol <=> trans-3-Chloroallyl aldehyde. trans-3-Chloro-2-propene-1-ol + NAD+ <=> trans-3-Chloroallyl aldehyde + NADH + H+ (R05233, EC 1.1.1.1). Catalysed by S-(hydroxymethyl)glutathione dehydrogenase / alcohol dehydrogenase: A5482_002640; acetaldehyde dehydrogenase / alcohol dehydrogenase: adhE.
  cis-3-Chloro-2-propene-1-ol <=> cis-3-Chloroallyl aldehyde. cis-3-Chloro-2-propene-1-ol + NAD+ <=> cis-3-Chloroallyl aldehyde + NADH + H+ (R05234, EC 1.1.1.1). Catalysed by S-(hydroxymethyl)glutathione dehydrogenase / alcohol dehydrogenase: A5482_002640; acetaldehyde dehydrogenase / alcohol dehydrogenase: adhE.
  1-Hydroxymethylnaphthalene <=> 1-Naphthaldehyde. 1-Hydroxymethylnaphthalene + NAD+ <=> 1-Naphthaldehyde + NADH + H+ (R06917, EC 1.1.1.1). Catalysed by S-(hydroxymethyl)glutathione dehydrogenase / alcohol dehydrogenase: A5482_002640; acetaldehyde dehydrogenase / alcohol dehydrogenase: adhE.
  (2-Naphthyl)methanol <=> 2-Naphthaldehyde. (2-Naphthyl)methanol + NAD+ <=> 2-Naphthaldehyde + NADH + H+ (R06927, EC 1.1.1.1). Catalysed by S-(hydroxymethyl)glutathione dehydrogenase / alcohol dehydrogenase: A5482_002640; acetaldehyde dehydrogenase / alcohol dehydrogenase: adhE.
  2-Phenylacetamide <=> Phenylacetic acid. 2-Phenylacetamide + H2O <=> Phenylacetic acid + Ammonia (R02540, EC 3.5.1.4). Catalysed by amidase: A5482_000900.
  Benzamide <=> Benzoate. Benzamide + H2O <=> Benzoate + Ammonia (R05590, EC 3.5.1.4). Catalysed by amidase: A5482_000900.

## Modules complete in this genome
  Pentose phosphate pathway, oxidative phase, glucose-6P => ribulose-5P (M00006)
  Pentose phosphate pathway, non-oxidative phase, fructose-6P => ribose-5P (M00007)
  Assimilatory sulfate reduction, sulfate => H2S (M00176)
  CAM (Crassulacean acid metabolism), dark (M00168)
